De Novo Triacylglycerol Biosynthesis TG(16:1(9Z)/22:5(4Z,7Z,10Z,13Z,16Z)/24:1(15Z)) (SMP0074536, PW075552)

Organism: Bos taurus
Category: Metabolite Pathway / Metabolic
Propagated by homology from SMP0021538

Summary:
A triglyceride (TG, triacylglycerol, TAG, or triacylglyceride) is an ester derived from glycerol and three fatty acids. Triglycerides are the main constituents of body fat in humans and other animals, as well as vegetable fat. They are also present in the blood to enable the bidirectional transference of adipose fat and blood glucose from the liver, and are a major component of human skin oils (Wikipedia). De novo biosynthesis of triglycerides is also known as the phosphatidic acid pathway, and it is mainly associated with the liver and adipose tissue. All membrane-localized enzymes are coloured dark green in the image. First, dihydroxyacetone phosphate (or glycerone phosphate) from glycolysis is used by the cytosolic enzyme glycerol-3-phosphate dehydrogenase [NAD(+)] to synthesize sn-glycerol 3-phosphate. Second, the mitochondrial outer membrane enzyme glycerol-3-phosphate acyltransferase esterifies an acyl-group to the sn-1 position of sn-glycerol 3-phosphate to form 1-acyl-sn-glycerol 3-phosphate (lysophosphatidic acid or LPA). The next three steps are localized to the endoplasmic reticulum membrane. The enzyme 1-acyl-sn-glycerol-3-phosphate acyltransferase converts LPA into phosphatidic acid (1,2-diacyl-sn-glycerol 3-phosphate) by esterifying an acyl-group to the sn-2 position of the glycerol backbone. Next, magnesium-dependent phosphatidate phosphatase catalyzes the conversion of phosphatidic acid into diacylglycerol. Last, the enzyme diacylglycerol O-acyltransferase synthesizes triacylglycerol from diacylglycerol and a fatty acyl-CoA.

Proteins:
Glycerol-3-phosphate dehydrogenase [NAD(+)], cytoplasmic (GPD1, Q5EA88); Dihydroxyacetone phosphate acyltransferase (GNPAT, A4IF87); Lipin 1 (LPIN1, E1BPE8); Diacylglycerol O-acyltransferase 1 (DGAT1, Q8MK44); 1-acyl-sn-glycerol-3-phosphate acyltransferase alpha (AGPAT1, Q95JH2)

Metabolites:
Coenzyme A; DG(16:1(9Z)/22:5(4Z,7Z,10Z,13Z,16Z)/0:0); Dihydroxyacetone phosphate; Glycerol 3-phosphate; Hydrogen Ion; LPA(16:1(9Z)/0:0); NAD; NADH; Nervonoyl-CoA; Osbondoyl-CoA; PA(16:1(9Z)/22:5(4Z,7Z,10Z,13Z,16Z)); Palmitoleyl-CoA; Phosphate; TG(16:1(9Z)/22:5(4Z,7Z,10Z,13Z,16Z)/24:1(15Z)); Water

Steps:
1. NADH + Dihydroxyacetone phosphate + Hydrogen Ion => NAD + Glycerol 3-phosphate; catalyst: Glycerol-3-phosphate dehydrogenase [NAD(+)], cytoplasmic (GPD1)
2. Palmitoleyl-CoA + Glycerol 3-phosphate => Coenzyme A + LPA(16:1(9Z)/0:0); catalyst: Dihydroxyacetone phosphate acyltransferase (GNPAT)
3. Transport: LPA(16:1(9Z)/0:0) [Mitochondrial Outer Membrane] => LPA(16:1(9Z)/0:0) [Endoplasmic Reticulum Membrane]
4. Osbondoyl-CoA + LPA(16:1(9Z)/0:0) => Coenzyme A + PA(16:1(9Z)/22:5(4Z,7Z,10Z,13Z,16Z)); catalyst: 1-acyl-sn-glycerol-3-phosphate acyltransferase alpha (AGPAT1)
5. PA(16:1(9Z)/22:5(4Z,7Z,10Z,13Z,16Z)) + Water => DG(16:1(9Z)/22:5(4Z,7Z,10Z,13Z,16Z)/0:0) + Phosphate; catalyst: Lipin 1 (LPIN1)
6. Nervonoyl-CoA + DG(16:1(9Z)/22:5(4Z,7Z,10Z,13Z,16Z)/0:0) => Coenzyme A + TG(16:1(9Z)/22:5(4Z,7Z,10Z,13Z,16Z)/24:1(15Z)); catalyst: Diacylglycerol O-acyltransferase 1 (DGAT1)

Linked pathways:
Glycolysis via Dihydroxyacetone phosphate

References:
PMID 8944226, PMID 16305752, PMID 11860120, PMID 19393038, PMID 11827942, PMID 12077321